Fatty acid elongation in Enterococcus sp. HSIEG1
Subsystem of 1316414.3 (emmamglass/PATHGENN), a genome-scale metabolic model of Enterococcus sp. HSIEG1. It holds 8 reactions and 2 genes.
The model file names no subsystems; reactions are grouped by the subsystem or pathway that their identifiers have in BiGG, VMH, KEGG or MetaCyc, so a group may be only a fragment of its pathway.
Gene identifiers with a prefix, such as vbc:C5Q97_20690, appear to be sequence matches in KEGG and can belong to other species.

reaction | equation | compartment | EC | gene rule | PMID
Palmitoyl-Coa Deacylase | Palmitoyl-CoA + H2O → Palmitate + CoA + H+ | cytosol | 3.1.2.2, 3.1.2.22 | vbc:C5Q97_20690 | -
Enoyl-Coa Hydratase (C8:0) | (S)-Hydroxyoctanoyl-CoA ⇌ (2E)-Octenoyl-CoA + H2O | cytosol | 4.2.1.17, 4.2.1.74 | dex:HWD60_13890 | -
Enoyl-Coa Hydratase (C6:0) | (S)-Hydroxyhexanoyl-CoA ⇌ (2E)-Hexenoyl-CoA + H2O | cytosol | 4.2.1.-, 4.2.1.17, 4.2.1.74 | dex:HWD60_13890 | -
Enoyl-Coa Hydratase (C14:0) | (S)-3-Hydroxytetradecanoyl-CoA ⇌ (2E)-Tetradecenoyl-CoA + H2O | cytosol | 4.2.1.17, 4.2.1.74 | dex:HWD60_13890 | -
Enoyl-Coa Hydratase (C12:0) | (S)-3-Hydroxydodecanoyl-CoA ⇌ (2E)-Dodecenoyl-CoA + H2O | cytosol | 4.2.1.17, 4.2.1.74 | dex:HWD60_13890 | -
Enoyl-Coa Hydratase (C10:0) | (S)-Hydroxydecanoyl-CoA ⇌ (2E)-Decenoyl-CoA + H2O | cytosol | 4.2.1.17, 4.2.1.74 | dex:HWD60_13890 | -
(3S)-3-Hydroxyacyl-CoA hydro-lyase | (S)-3-Hydroxyacyl-CoA ⇌ trans-2-Enoyl-CoA + H2O | cytosol | 4.2.1.-, 4.2.1.134, 4.2.1.17 | dex:HWD60_13890 | -
Enoyl-Coa Hydratase (C16:0) | (S)-3-Hydroxyhexadecanoyl-CoA ⇌ (2E)-Hexadecenoyl-CoA + H2O | cytosol | 4.2.1.17, 4.2.1.74 | dex:HWD60_13890 | -

Genes: vbc:C5Q97_20690, dex:HWD60_13890